One subsystem of Achromobacter xylosoxidans GCA_013282255.1 (cristalzucsd/Achromobacter_xylosoxidans), a genome-scale metabolic model of Achromobacter xylosoxidans: 169 reactions and 152 genes.
The model file names no subsystems; reactions are grouped by the subsystem or pathway that their identifiers have in BiGG, VMH, KEGG or MetaCyc, so a group may be only a fragment of its pathway.

1. Phosphopentomutase, EC 5.4.2.7, 5.4.2.2
   Alpha-D-Ribose 1-phosphate <-> Alpha-D-Ribose 5-phosphate  (cytoplasm)
   Genes: G_QKI74093__46__1 [QKI74093.1] or G_QKI74958__46__1 [QKI74958.1]
   MetaNetX MNXR103115

2. Ribose 5-phosphate phosphatase
   Alpha-D-Ribose 5-phosphate + H2O -> D-Ribose + Phosphate  (cytoplasm)
   Genes: G_QKI78700__46__1 [QKI78700.1]
   MetaNetX MNXR103410

3. Ribokinase, EC 2.7.1.15
   D-Ribose + ATP -> Alpha-D-Ribose 5-phosphate + H+ + ADP  (cytoplasm)
   Genes: G_QKI76590__46__1 [QKI76590.1]
   MetaNetX MNXR103431

4. Arabinose-5-phosphate isomerase, EC 5.3.1.13
   D-Ribulose 5-phosphate <-> D-Arabinose 5-phosphate  (cytoplasm)
   Genes: G_QKI75404__46__1 [QKI75404.1]
   Rhea 23105, 23107; KEGG R01530; MetaNetX MNXR95132

5. Aldehyde dehydrogenase (acetaldehyde, NADP), EC 1.2.1.4, 1.2.1.-, 1.2.1.5
   NADP+ + H2O + Acetaldehyde -> Acetate + 2 H+ + NADPH  (cytoplasm)
   Genes: G_QKI76101__46__1 [QKI76101.1] or G_QKI74882__46__1 [QKI74882.1] or G_QKI78307__46__1 [QKI78307.1] or G_QKI75657__46__1 [QKI75657.1]
   Rhea 25298, 25300; KEGG R00711; MetaNetX MNXR95750

6. L-rhamnose isomerase, EC 5.3.1.14
   L-Rhamnose <-> L-Rhamnulose  (cytoplasm)
   Rhea 23161, 23163; KEGG R02437; MetaNetX MNXR104038

7. Rhamnulokinase, EC 2.7.1.5
   ATP + L-Rhamnulose -> H+ + ADP + L-Rhamnulose 1-phosphate  (cytoplasm)
   Rhea 20119, 20117; KEGG R03014; MetaNetX MNXR104039

8. Rhamnulose-1-phosphate aldolase, EC 4.1.2.19
   L-Rhamnulose 1-phosphate <-> Dihydroxyacetone phosphate + L-Lactaldehyde  (cytoplasm)
   Genes: G_QKI73904__46__1 [QKI73904.1]
   Rhea 19689, 19691; KEGG R02263; MetaNetX MNXR104043

9. Tagatose-bisphosphate aldolase, EC 4.1.2.40
   D-Tagatose 1,6-biphosphate <-> Dihydroxyacetone phosphate + Glyceraldehyde 3-phosphate  (cytoplasm)
   Genes: G_QKI74532__46__1 [QKI74532.1]
   Rhea 22949, 22950; KEGG R01069; MetaNetX MNXR104798

10. Glycerol-3-phosphate dehydrogenase (NADP), EC 1.1.1.94
   Glycerol 3-phosphate + NADP+ <-> Dihydroxyacetone phosphate + H+ + NADPH  (cytoplasm)
   Genes: G_QKI75359__46__1 [QKI75359.1]
   Rhea 11096, 11099; KEGG R00844; MetaNetX MNXR99877

11. Alkaline phosphatase, EC 3.1.3.2, 3.1.3.1
   Dihydroxyacetone phosphate + H2O -> Phosphate + Dihydroxyacetone  (cytoplasm)
   Genes: G_QKI74143__46__1 [QKI74143.1]
   Rhea 51731, 51728; KEGG R01010; MetaNetX MNXR95764

12. Dihydroxyacetone phosphotransferase, EC 2.7.1.121
   Phosphoenolpyruvate + Dihydroxyacetone -> Dihydroxyacetone phosphate + Pyruvate  (cytoplasm)
   Genes: G_QKI77654__46__1 [QKI77654.1]
   Rhea 18383, 18382; KEGG R01012; MetaNetX MNXR97364

13. L-fuculose 1-phosphate aldolase, EC 4.1.2.17
   L-Fuculose 1-phosphate <-> Dihydroxyacetone phosphate + L-Lactaldehyde  (cytoplasm)
   Genes: G_QKI75332__46__1 [QKI75332.1]
   Rhea 12934, 12936; KEGG R02262; MetaNetX MNXR99470

14. Lacaldehyde reductase (S-propane-1,2-diol forming), EC 1.1.1.77
   H+ + L-Lactaldehyde + NADH <-> NAD+ + (S)-Propane-1,2-diol  (cytoplasm)
   Genes: G_QKI75657__46__1 [QKI75657.1]
   Rhea 15936, 15935; KEGG R02258; MetaNetX MNXR95714

15. Lactaldehyde dehydrogenase, EC 1.2.1.22
   NAD+ + L-Lactaldehyde + H2O -> 2 H+ + L-Lactate + NADH  (cytoplasm)
   Genes: G_QKI74286__46__1 [QKI74286.1] or G_QKI76053__46__1 [QKI76053.1] or G_QKI76053__46__1 [QKI76053.1] or G_QKI76053__46__1 [QKI76053.1] or G_QKI77281__46__1 [QKI77281.1] or G_QKI77641__46__1 [QKI77641.1] or G_QKI75167__46__1 [QKI75167.1] or G_QKI75658__46__1 [QKI75658.1]
   Rhea 14279, 14277; KEGG R01446; MetaNetX MNXR101018

16. 2-keto-3-deoxy-L-rhamnonate aldolase
   2-dehydro-3-deoxy-L-rhamnonate <-> L-Lactaldehyde + Pyruvate  (cytoplasm)
   Genes: G_QKI79233__46__1 [QKI79233.1]

17. Lacaldehyde reductase (S-propane-1,2-diol forming)
   H+ + L-Lactaldehyde + NADPH -> NADP+ + (S)-Propane-1,2-diol  (cytoplasm)
   Genes: G_QKI74496__46__1 [QKI74496.1] or G_QKI78275__46__1 [QKI78275.1]

18. Methylisocitrate lyase, EC 4.1.3.30
   Methylisocitrate <-> Succinate + Pyruvate  (cytoplasm)
   Genes: G_QKI77163__46__1 [QKI77163.1] or G_QKI77163__46__1 [QKI77163.1]
   Rhea 16812, 16811; KEGG R00409; MetaNetX MNXR101415

19. 2-dehydro-3-deoxy-D-arabinonate Aldolase
   2-dehydro-3-deoxy-D-arabinonate <-> Pyruvate + Glycolaldehyde  (cytoplasm)
   Genes: G_QKI74213__46__1 [QKI74213.1]

20. 2-dehydro-3-deoxy-6-phosphogalactonate aldolase, EC 4.1.2.21, 4.1.2.55
   2-Dehydro-3-deoxy-D-galactonate 6-phosphate <-> Glyceraldehyde 3-phosphate + Pyruvate  (cytoplasm)
   Genes: G_QKI75179__46__1 [QKI75179.1]
   Rhea 24464, 24466; KEGG R01064; MetaNetX MNXR97220

21. Glyceraldehyde-3-phosphate phosphatase
   Glyceraldehyde 3-phosphate + H2O -> D-Glyceraldehyde + Phosphate  (cytoplasm)
   Genes: G_QKI78700__46__1 [QKI78700.1]

22. Alcohol dehydrogenase (glycerol), EC 1.1.1.72, 1.1.1.21
   D-Glyceraldehyde + H+ + NADH <-> NAD+ + Glycerol  (cytoplasm)
   Genes: G_QKI74496__46__1 [QKI74496.1]
   Rhea 30029, 30027; KEGG R01036; MetaNetX MNXR95709

23. Glycerol kinase, EC 2.7.1.30
   ATP + Glycerol -> H+ + Glycerol 3-phosphate + ADP  (cytoplasm)
   Genes: G_QKI76229__46__1 [QKI76229.1] or G_QKI79077__46__1 [QKI79077.1]
   Rhea 21644, 21645; KEGG R00847; MetaNetX MNXR100348

24. Glycerol-3-phosphatase, EC 3.1.3.2, 3.1.3.21
   Glycerol 3-phosphate + H2O -> Phosphate + Glycerol  (cytoplasm)
   Genes: G_QKI74143__46__1 [QKI74143.1]
   KEGG R00841; MetaNetX MNXR99894

25. Glycerol dehydrogenase, EC 1.1.1.6
   NAD+ + Glycerol -> H+ + Dihydroxyacetone + NADH  (cytoplasm)
   Genes: G_QKI74040__46__1 [QKI74040.1]
   Rhea 13770, 13772; KEGG R01034; MetaNetX MNXR100326

26. Propanoyl-CoA: succinate CoA-transferase, EC 2.8.3.1
   Propanoyl-CoA + Succinate -> Propionate (n-C3:0) + Succinyl-CoA  (cytoplasm)
   Genes: G_QKI74389__46__1 [QKI74389.1]
   MetaNetX MNXR103103

27. Acetate-CoA ligase (ADP-forming), EC 6.2.1.13
   ATP + Propionate (n-C3:0) + CoA -> ADP + Phosphate + Propanoyl-CoA  (cytoplasm)
   Genes: G_QKI77126__46__1 [QKI77126.1] or G_QKI77123__46__1 [QKI77123.1]
   MetaNetX MNXR95221

28. Phosphate acetyltransferase, EC 2.3.1.8, 2.3.1.222
   Phosphate + Propanoyl-CoA -> Propanoyl phosphate + CoA  (cytoplasm)
   Genes: G_QKI78616__46__1 [QKI78616.1] or G_QKI74570__46__1 [QKI74570.1]
   Rhea 28046, 28049; KEGG R00921; MetaNetX MNXR102416

29. Propionate kinase, EC 2.7.2.15
   Propanoyl phosphate + ADP <-> ATP + Propionate (n-C3:0)  (cytoplasm)
   Genes: G_QKI74571__46__1 [QKI74571.1]
   MetaNetX MNXR95897

30. Propanoyl-CoA:NADP+ 2-oxidoreductase, EC 1.3.1.-, 1.3.1.84
   Propanoyl-CoA + NADP+ <-> H+ + NADPH + Propenoyl-CoA  (cytoplasm)
   Genes: G_QKI74496__46__1 [QKI74496.1]
   Rhea 26456, 26455; KEGG R00919; MetaNetX MNXR102415

31. 2-methylcitrate synthase, EC 2.3.3.5
   Propanoyl-CoA + H2O + Oxaloacetate -> H+ + 2-Methylcitrate + CoA  (cytoplasm)
   Genes: G_QKI77162__46__1 [QKI77162.1]
   Rhea 23781, 23780; KEGG R00931; MetaNetX MNXR101417

32. 2-methylcitrate dehydratase, EC 4.2.1.79
   2-Methylcitrate -> Cis-2-Methylaconitate + H2O  (cytoplasm)
   Genes: G_QKI77161__46__1 [QKI77161.1]
   Rhea 17725, 17728; KEGG R04424; MetaNetX MNXR101413

33. 2-methylisocitrate dehydratase, EC 4.2.1.99
   Cis-2-Methylaconitate + H2O <-> Methylisocitrate  (cytoplasm)
   Genes: G_QKI77161__46__1 [QKI77161.1] or G_QKI75044__46__1 [QKI75044.1] or G_QKI75044__46__1 [QKI75044.1]
   Rhea 17943, 17944; KEGG R04425; MetaNetX MNXR101580

34. D-mannonate hydrolyase, EC 4.2.1.8
   D-Mannonate -> 2-Dehydro-3-deoxy-D-gluconate + H2O  (cytoplasm)
   Genes: G_QKI76198__46__1 [QKI76198.1]
   Rhea 20098, 20097; KEGG R05606; MetaNetX MNXR138624

35. 2-dehydro-3-deoxygluconokinase, EC 2.7.1.45, 2.7.1.178
   2-Dehydro-3-deoxy-D-gluconate + ATP -> H+ + ADP + 2-Dehydro-3-deoxy-D-gluconate 6-phosphate  (cytoplasm)
   Genes: G_QKI76647__46__1 [QKI76647.1]
   Rhea 14799, 14797; KEGG R01541; MetaNetX MNXR138209

36. Phosphomannomutase, EC 5.4.2.8
   D-Mannose 1-phosphate <-> D-Mannose 6-phosphate  (cytoplasm)
   Genes: G_QKI74093__46__1 [QKI74093.1] or G_QKI74958__46__1 [QKI74958.1]
   Rhea 11141, 11143; KEGG R01818; MetaNetX MNXR101729

37. Mannose-6-phosphate isomerase, EC 5.3.1.8
   D-Mannose 6-phosphate <-> D-Fructose 6-phosphate  (cytoplasm)
   Genes: G_QKI77684__46__1 [QKI77684.1] or G_QKI74097__46__1 [QKI74097.1]
   KEGG R01819; MetaNetX MNXR101382

38. Sorbitol-6-phosphate dehydrogenase, EC 1.1.1.140
   NAD+ + D-Sorbitol 6-phosphate <-> H+ + D-Fructose 6-phosphate + NADH  (cytoplasm)
   Genes: G_QKI74043__46__1 [QKI74043.1]
   Rhea 19840, 19839; KEGG R05607; MetaNetX MNXR104285

39. Allulose 6-phosphate epimerase, EC 5.1.3.-
   Allulose 6-phosphate <-> D-Fructose 6-phosphate  (cytoplasm)
   Genes: G_QKI76060__46__1 [QKI76060.1]
   KEGG R09031; MetaNetX MNXR95774

40. D-fructose 6-phosphate phosphatase
   H2O + D-Fructose 6-phosphate -> D-Fructose + Phosphate  (cytoplasm)
   Genes: G_QKI78700__46__1 [QKI78700.1]
   MetaNetX MNXR99077

41. Xylose isomerase, EC 5.3.1.5
   D-Glucose <-> D-Fructose  (cytoplasm)
   Rhea 28546, 28547; KEGG R00307; MetaNetX MNXR105254

42. Hexokinase (D-fructose:ATP), EC 2.7.1.1, 2.7.1.4
   D-Fructose + ATP -> H+ + ADP + D-Fructose 6-phosphate  (cytoplasm)
   KEGG R00867; MetaNetX MNXR100614

43. Mannose 6-phosphate phosphatase
   H2O + D-Mannose 6-phosphate -> Phosphate + D-Mannose  (cytoplasm)
   Genes: G_QKI78700__46__1 [QKI78700.1]
   Rhea 28556, 28557; MetaNetX MNXR101671

44. UDPglucose 4-epimerase, EC 5.1.3.2
   UDPglucose <-> UDPgalactose  (cytoplasm)
   Genes: G_QKI74091__46__1 [QKI74091.1] or G_QKI74948__46__1 [QKI74948.1] or G_QKI75166__46__1 [QKI75166.1]
   Rhea 22170, 22168; KEGG R00291; MetaNetX MNXR143428

45. Phosphoglycolate phosphatase, EC 3.1.3.18
   2-Phosphoglycolate + H2O -> Glycolate + Phosphate  (cytoplasm)
   Genes: G_QKI76059__46__1 [QKI76059.1]
   Rhea 14369, 14371; KEGG R01334; MetaNetX MNXR102543

46. Glycolate oxidase
   Glycolate + 2-Demethylmenaquinone 8 -> Glyoxylate + 2-Demethylmenaquinol 8  (cytoplasm)
   Genes: G_QKI77401__46__1 [QKI77401.1] and G_QKI77399__46__1 [QKI77399.1] and G_QKI77400__46__1 [QKI77400.1]
   MetaNetX MNXR100341

47. Glycolate oxidase
   Glycolate + Ubiquinone-8 -> Glyoxylate + Ubiquinol-8  (cytoplasm)
   Genes: G_QKI77401__46__1 [QKI77401.1] and G_QKI77399__46__1 [QKI77399.1] and G_QKI77400__46__1 [QKI77400.1]
   MetaNetX MNXR100339

48. Adenosine hydrolase, EC 3.2.2.8, 3.2.2.7, 3.2.2.1
   Adenosine + H2O -> D-Ribose + Adenine  (cytoplasm)
   Genes: G_QKI75261__46__1 [QKI75261.1]
   Rhea 18672, 18671; KEGG R01245; MetaNetX MNXR95459

49. Phosphoglucomutase, EC 5.4.2.2, 5.4.2.8, 5.4.2.5
   D-Glucose 1-phosphate <-> D-Glucose 6-phosphate  (cytoplasm)
   Genes: G_QKI74093__46__1 [QKI74093.1] or G_QKI74958__46__1 [QKI74958.1]
   KEGG R08639; MetaNetX MNXR102548

50. Fructose-1-phosphate kinase, EC 2.7.1.56
   D-Fructose 1-phosphate + ATP -> H+ + ADP + D-Fructose 1,6-bisphosphate  (cytoplasm)
   Rhea 14216, 14213; MetaNetX MNXR99652

51. Trehalose-phosphatase, EC 3.1.3.12
   H2O + Alpha,alpha'-Trehalose 6-phosphate -> Phosphate + Trehalose  (cytoplasm)
   Genes: G_QKI74571__46__1 [QKI74571.1]
   Rhea 23420, 23423; KEGG R02778, R06228; MetaNetX MNXR104926

52. 2,5-diketo-D-gluconate reductase
   H+ + 2,5-diketo-D-gluconate + NADPH -> 2-Dehydro-L-gulonate + NADP+  (cytoplasm)
   Genes: G_QKI74799__46__1 [QKI74799.1] or G_QKI77698__46__1 [QKI77698.1]
   MetaNetX MNXR97489

53. 2-dehydro-L-gulonate reductase (NADH)
   H+ + 2-Dehydro-L-gulonate + NADH -> L-Idonate + NAD+  (cytoplasm)
   Genes: G_QKI78853__46__1 [QKI78853.1]
   MetaNetX MNXR94787

54. L-idonate 5-dehydrogenase, EC 1.1.1.264, 1.1.1.366
   H+ + 5-Dehydro-D-gluconate + NADH <-> L-Idonate + NAD+  (cytoplasm)
   Genes: G_QKI76195__46__1 [QKI76195.1]
   Rhea 21175, 21173; KEGG R05683; MetaNetX MNXR100801

55. 2-dehydro-L-gulonate reductase (NADPH)
   H+ + 2-Dehydro-L-gulonate + NADPH -> L-Idonate + NADP+  (cytoplasm)
   Genes: G_QKI78853__46__1 [QKI78853.1]
   MetaNetX MNXR94788

56. 2-Dehydro-L-gulonate reductase to gluconate (NADH)
   H+ + 2-Dehydro-L-gulonate + NADH -> NAD+ + D-Gluconate  (cytoplasm)
   Genes: G_QKI78853__46__1 [QKI78853.1]
   MetaNetX MNXR94785

57. Gluconokinase, EC 2.7.1.12
   ATP + D-Gluconate -> H+ + ADP + 6-Phospho-D-gluconate  (cytoplasm)
   Rhea 19434, 19436; KEGG R01737; MetaNetX MNXR100390

58. Phosphogluconate phosphatase
   6-Phospho-D-gluconate + H2O -> Phosphate + D-Gluconate  (cytoplasm)
   Genes: G_QKI74733__46__1 [QKI74733.1]

59. 5-keto-D-gluconate 5-reductase
   NAD+ + D-Gluconate <-> H+ + 5-Dehydro-D-gluconate + NADH  (cytoplasm)
   Genes: G_QKI75761__46__1 [QKI75761.1] or G_QKI76919__46__1 [QKI76919.1]

60. 5-dehydro-D-gluconate reductase, EC 1.1.1.69
   H+ + 5-Dehydro-D-gluconate + NADPH -> D-Gluconate + NADP+  (cytoplasm)
   Genes: G_QKI75761__46__1 [QKI75761.1]
   Rhea 23937, 23939; KEGG R01740; MetaNetX MNXR95065

61. L-indonate 5-dehydrogenase (NADP), EC 1.1.1.264
   H+ + 5-Dehydro-D-gluconate + NADPH -> L-Idonate + NADP+  (cytoplasm)
   Genes: G_QKI76195__46__1 [QKI76195.1]
   Rhea 21176, 21179; KEGG R05684; MetaNetX MNXR100802

62. 2-Dehydro-L-gulonate reductase to gluconate (NADPH)
   H+ + 2-Dehydro-L-gulonate + NADPH -> D-Gluconate + NADP+  (cytoplasm)
   Genes: G_QKI78853__46__1 [QKI78853.1]
   MetaNetX MNXR94786

63. L-arabinose isomerase, EC 5.3.1.4, 5.3.1.5
   L-Arabinose <-> L-Ribulose  (cytoplasm)
   MetaNetX MNXR95922

64. L-ribulokinase (L-ribulose), EC 2.7.1.16
   ATP + L-Ribulose -> H+ + ADP + L-Ribulose 5-phosphate  (cytoplasm)
   Rhea 22075, 22072; KEGG R02439; MetaNetX MNXR103433

65. L-ribulose-phosphate 4-epimerase, EC 5.1.3.4
   L-Ribulose 5-phosphate <-> D-Xylulose 5-phosphate  (cytoplasm)
   Genes: G_QKI77845__46__1 [QKI77845.1]
   Rhea 22370, 22371; KEGG R05850; MetaNetX MNXR103434

66. L-ascorbate 6-phosphate lactonase, EC 3.1.1.-
   L-ascorbate-6-phosphate + H2O -> 3-keto-L-gulonate-6-phosphate + H+  (cytoplasm)
   Rhea 28803, 28804; KEGG R07677; MetaNetX MNXR138067

67. 3-keto-L-gulonate 6-phosphate decarboxylase, EC 4.1.1.85
   3-keto-L-gulonate-6-phosphate + H+ -> L-Xylulose 5-phosphate + CO2  (cytoplasm)
   Rhea 14353, 14356; KEGG R07125; MetaNetX MNXR100935

68. L-xylulose 5-phosphate 3-epimerase, EC 5.-.-.-, 5.1.3.22
   L-Xylulose 5-phosphate -> L-Ribulose 5-phosphate  (cytoplasm)
   Rhea 18498, 18500; KEGG R03244; MetaNetX MNXR105224

69. 2-hydroxy-6-ketonona-2,4-dienedioic acid hydrolase, EC 3.7.1.14
   H2O + 2-Hydroxy-6-oxonona-2,4-diene-1,9-dioate -> H+ + Succinate + 2-Oxopent-4-enoate  (cytoplasm)
   Genes: G_QKI75282__46__1 [QKI75282.1]
   MetaNetX MNXR138518

70. 2-oxopent-4-enoate hydratase, EC 4.2.1.80
   H2O + 2-Oxopent-4-enoate -> 4-Hydroxy-2-oxopentanoate  (cytoplasm)
   Genes: G_QKI78400__46__1 [QKI78400.1] or G_QKI79232__46__1 [QKI79232.1]
   Rhea 22582, 22581; MetaNetX MNXR126136

71. 2-O-alpha-mannosyl-6-phosphate-D-glycerate hydrolase, EC 3.2.1.170
   2(alpha-D-Mannosyl-6-phosphate)-D-glycerate + H2O -> (R)-Glycerate + D-Mannose 6-phosphate  (cytoplasm)
   Genes: G_QKI74902__46__1 [QKI74902.1]
   KEGG R09645; MetaNetX MNXR101397

72. Tartronate semialdehyde reductase, EC 1.1.1.60
   H+ + 2-Hydroxy-3-oxopropanoate + NADH <-> NAD+ + (R)-Glycerate  (cytoplasm)
   Genes: G_QKI76463__46__1 [QKI76463.1]
   Rhea 18846, 18845; KEGG R01745; MetaNetX MNXR100682

73. N-acetylmannosamine 6-phosphate epimerase, EC 5.1.3.9
   N-Acetyl-D-mannosamine 6-phosphate <-> N-Acetyl-D-glucosamine 6-phosphate  (cytoplasm)
   Genes: G_QKI76119__46__1 [QKI76119.1]
   Rhea 25259, 25257; KEGG R02087; MetaNetX MNXR95804

74. N-acetylglucosamine-6-phosphate deacetylase, EC 3.5.1.25
   N-Acetyl-D-glucosamine 6-phosphate + H2O -> Acetate + D-Glucosamine 6-phosphate  (cytoplasm)
   Rhea 22936, 22938; KEGG R02059; MetaNetX MNXR95528

75. Glucosamine-6-phosphate deaminase, EC 3.5.99.6
   H2O + D-Glucosamine 6-phosphate -> Ammonium + D-Fructose 6-phosphate  (cytoplasm)
   KEGG R00765; MetaNetX MNXR99905

76. Taurine dioxygenase, EC 1.14.11.17
   2-Oxoglutarate + O2 + Taurine -> H+ + Sulfite + Aminoacetaldehyde + Succinate + CO2  (cytoplasm)
   Genes: G_QKI75692__46__1 [QKI75692.1]
   Rhea 15909, 15910; KEGG R05320; MetaNetX MNXR104730

77. Maltodextrin glucosidase (maltotriose), EC 3.2.1.20
   H2O + Maltotriose -> Maltose + D-Glucose  (cytoplasm)
   Genes: G_QKI76515__46__1 [QKI76515.1]
   MetaNetX MNXR101619

78. D-glucose O-acetyltransferase, EC 2.3.1.79
   Acetyl-CoA + D-Glucose <-> 6-Acetyl-D-glucose + CoA  (cytoplasm)
   Genes: G_QKI78113__46__1 [QKI78113.1]
   MetaNetX MNXR143129

79. Amylomaltase (maltopentaose), EC 2.4.1.25
   Maltose + Maltopentaose -> D-Glucose + Maltohexaose  (cytoplasm)
   Genes: G_QKI73991__46__1 [QKI73991.1]
   MetaNetX MNXR95802

80. Maltodextrin glucosidase (maltohexaose), EC 3.2.1.20
   Maltohexaose + H2O -> D-Glucose + Maltopentaose  (cytoplasm)
   Genes: G_QKI76515__46__1 [QKI76515.1]
   MetaNetX MNXR101622

81. Maltodextrin glucosidase (maltopentaose), EC 3.2.1.20, 3.2.1.74
   Maltopentaose + H2O -> D-Glucose + Maltotetraose  (cytoplasm)
   Genes: G_QKI76515__46__1 [QKI76515.1]
   MetaNetX MNXR101621

82. Amylomaltase (maltotetraose), EC 2.4.1.25
   Maltose + Maltotetraose -> D-Glucose + Maltopentaose  (cytoplasm)
   Genes: G_QKI73991__46__1 [QKI73991.1]
   MetaNetX MNXR95801

83. Amylomaltase (maltohexaose), EC 2.4.1.25
   Maltose + Maltohexaose -> D-Glucose + Maltoheptaose  (cytoplasm)
   Genes: G_QKI73991__46__1 [QKI73991.1]
   MetaNetX MNXR95803

84. Maltodextrin glucosidase (maltoheptaose), EC 3.2.1.20
   H2O + Maltoheptaose -> D-Glucose + Maltohexaose  (cytoplasm)
   Genes: G_QKI76515__46__1 [QKI76515.1]
   MetaNetX MNXR101623

85. Amylomaltase (maltotriose), EC 2.4.1.25
   Maltose + Maltotriose -> D-Glucose + Maltotetraose  (cytoplasm)
   Genes: G_QKI73991__46__1 [QKI73991.1]
   MetaNetX MNXR95800

86. Maltose O-acetyltransferase, EC 2.3.1.79
   Acetyl-CoA + Maltose <-> Acetyl-maltose + CoA  (cytoplasm)
   Genes: G_QKI78113__46__1 [QKI78113.1]
   KEGG R01556, R06251; MetaNetX MNXR101351

87. N-Acetylneuraminate lyase, EC 4.1.3.3
   N-Acetylneuraminate -> N-Acetyl-D-mannosamine + Pyruvate  (cytoplasm)
   Genes: G_QKI74213__46__1 [QKI74213.1]
   Rhea 23297, 23298; KEGG R01811; MetaNetX MNXR95296

88. Malate decarboxylating oxidoreductase (decarboxylating), EC 1.1.1.83
   NAD+ + D-Malate -> Pyruvate + NADH + CO2  (cytoplasm)
   Genes: G_QKI77520__46__1 [QKI77520.1]
   Rhea 18366, 18365; KEGG R00215; MetaNetX MNXR101339

89. Ribose 1-phosphokinase
   Alpha-D-Ribose 1-phosphate + ATP -> H+ + D-Ribose 1,5-bisphosphate + ADP  (cytoplasm)
   Rhea 29776, 29775; MetaNetX MNXR103408

90. 3-keto-L-gulonate kinase, EC 2.7.1.53
   ATP + 3-Dehydro-L-gulonate -> 3-keto-L-gulonate-6-phosphate + H+ + ADP  (cytoplasm)
   Genes: G_QKI76229__46__1 [QKI76229.1]
   Rhea 28222, 28223; KEGG R07127; MetaNetX MNXR94909

91. Allose kinase, EC 2.7.1.55
   D-Allose + ATP -> H+ + ADP + D-Allose 6-phosphate  (cytoplasm)
   Genes: G_QKI76533__46__1 [QKI76533.1]
   KEGG R03576; MetaNetX MNXR95765

92. Allose 6-phosphate isomerase, EC 5.3.1.6
   D-Allose 6-phosphate <-> Allulose 6-phosphate  (cytoplasm)
   Genes: G_QKI77489__46__1 [QKI77489.1]
   Rhea 28430, 28433; KEGG R09030; MetaNetX MNXR95766

93. Methylmalonyl-CoA decarboxylase, EC 4.1.1.9, 4.1.1.41
   H+ + (S)-Methylmalonyl-CoA -> Propanoyl-CoA + CO2  (cytoplasm)
   Genes: G_QKI74342__46__1 [QKI74342.1]
   Rhea 21398, 21397; KEGG R00923; MetaNetX MNXR101656

94. Glycerol 2-phosphate phosphatase (periplasmic), EC 3.1.3.19
   H2O + Glycerol 2-phosphate -> Glycerol + Phosphate  (periplasm)
   Genes: G_QKI77323__46__1 [QKI77323.1]
   Rhea 13106, 13108; KEGG R01043; MetaNetX MNXR99852

95. Aldehyde dehydrogenase (propanal, NADP)
   NADP+ + H2O + Propanal -> 2 H+ + Propionate (n-C3:0) + NADPH  (cytoplasm)
   Genes: G_QKI74882__46__1 [QKI74882.1] or G_QKI76053__46__1 [QKI76053.1] or G_QKI76053__46__1 [QKI76053.1] or G_QKI76053__46__1 [QKI76053.1] or G_QKI77281__46__1 [QKI77281.1] or G_QKI77641__46__1 [QKI77641.1] or G_QKI77892__46__1 [QKI77892.1] or G_QKI75167__46__1 [QKI75167.1] or G_QKI75658__46__1 [QKI75658.1]
   MetaNetX MNXR95754

96. 2-Oxobutanoate formate lyase, EC 2.3.1.54
   2-Oxobutanoate + CoA -> Propanoyl-CoA + Formate  (cytoplasm)
   Rhea 28055, 28056; KEGG R06987; MetaNetX MNXR102135

97. Formyl-CoA Transferase, EC 2.8.3.16
   Oxalate + Formyl-CoA(4-) <-> Oxalyl-CoA + Formate  (cytoplasm)
   Genes: G_QKI76122__46__1 [QKI76122.1]
   Rhea 16546, 16545; KEGG R07290; MetaNetX MNXR99616

98. Oxalyl-CoA decarboxylase, EC 4.1.1.8
   H+ + Oxalyl-CoA -> Formyl-CoA(4-) + CO2  (cytoplasm)
   Genes: G_QKI76501__46__1 [QKI76501.1]
   Rhea 19335, 19336; KEGG R01908; MetaNetX MNXR102239

99. 6-phospho-beta-glucosidase
   6-Phospho-beta-D-glucosyl-(1,4)-D-glucose + H2O -> D-Glucose + D-Glucose 6-phosphate  (cytoplasm)
   MetaNetX MNXR96242

100. L-galactonate oxidoreductase, EC 1.1.1.
   NAD+ + L-Galactonate -> H+ + D-Tagaturonate + NADH  (cytoplasm)
   Genes: G_QKI74496__46__1 [QKI74496.1] or G_QKI76195__46__1 [QKI76195.1] or G_QKI78275__46__1 [QKI78275.1]
   Rhea 30184, 30186; MetaNetX MNXR99956

101. L-xylulokinase, EC 2.7.1.53
   ATP + L-Xylulose -> H+ + L-Xylulose 5-phosphate + ADP  (cytoplasm)
   Genes: G_QKI76229__46__1 [QKI76229.1]
   Rhea 18871, 18872; KEGG R01901; MetaNetX MNXR138925

102. 3,5-cyclic-nucleotide phosphodiesterase
   Cyclic diguanosine monophosphate + H2O -> H+ + 5-Phosphoguanylyl(3->5)guanosine  (cytoplasm)
   Genes: G_QKI79482__46__1 [QKI79482.1] or G_QKI77827__46__1 [QKI77827.1] or G_QKI74747__46__1 [QKI74747.1] or G_QKI76261__46__1 [QKI76261.1]
   MetaNetX MNXR96524

103. D-xylonate dehydratase
   D-Xylonate <-> H2O + 2-dehydro-3-deoxy-D-arabinonate  (cytoplasm)
   Genes: G_QKI76471__46__1 [QKI76471.1]

104. 1-O-Methyl-Beta-D-glucuronidase
   1-O-methyl-Beta-D-glucuronate + H2O -> D-Glucuronate + Methanol  (cytoplasm)

105. Glucuronate isomerase (D-glucuronate), EC 5.3.1.12
   D-Glucuronate <-> D-Fructuronate  (cytoplasm)
   Rhea 13051, 13050; KEGG R01482; MetaNetX MNXR100468

106. Mannonate oxidoreductase, EC 1.1.1.57
   NAD+ + D-Mannonate <-> H+ + D-Fructuronate + NADH  (cytoplasm)
   Genes: G_QKI76199__46__1 [QKI76199.1] or G_QKI74892__46__1 [QKI74892.1]
   Rhea 15729, 15732; KEGG R02454; MetaNetX MNXR101389

107. Myo-Inositol:oxygen oxidoreductase, EC 1.13.99.1
   O2 + Myo-Inositol <-> H+ + D-Glucuronate + H2O  (cytoplasm)
   Rhea 23697, 23696; KEGG R01184; MetaNetX MNXR100839

108. Glycerol-2-phosphate phosphatase, EC 3.1.3.19
   Glycerol 2-phosphate + H2O -> Phosphate + Glycerol  (cytoplasm)
   Genes: G_QKI74175__46__1 [QKI74175.1]
   Rhea 13106, 13108; KEGG R01043; MetaNetX MNXR99852

109. 7-?-hydroxysteroid dehydrogenase
   NAD+ + Cholate c -> H+ + 3?,12?-dihydroxy-7-oxo-5?-cholan-24-oate + NADH  (cytoplasm)
   Genes: G_QKI75260__46__1 [QKI75260.1]

110. Chito-oligosaccharide mono-deacetylase
   Diacetylchitobiose-6-phosphate + H2O -> Acetate + N-monoacetylchitobiose 6'-phosphate  (cytoplasm)
   Genes: G_QKI77177__46__1 [QKI77177.1]

111. NADPH-dependent curcumin reductase
   H+ + Curcumin + NADPH -> NADP+ + Dihydrocurcumin  (cytoplasm)
   Genes: G_QKI78100__46__1 [QKI78100.1]

112. NADPH-dependent dihydrocurcumin reductase
   H+ + NADPH + Dihydrocurcumin -> NADP+ + Tetrahydrocurcumin  (cytoplasm)
   Genes: G_QKI78100__46__1 [QKI78100.1]

113. 3-Methylbutanoyl-CoA:(acceptor) 2,3-oxidoreductase, EC 1.3.8.4, 1.3.8.7, 1.3.99.10
   FAD + Isovaleryl-CoA -> FADH2 + 3-Methylbut-2-enoyl-CoA  (cytoplasm)
   Genes: G_QKI75826__46__1 [QKI75826.1]

114. 2-hydroxy-6-ketononotrienedioate hydrolase, EC 3.7.1.14
   H2O + 2-hydroxy-6-ketononatrienedioate -> H+ + Fumarate + 2-Oxopent-4-enoate  (cytoplasm)
   MetaNetX MNXR138519

115. 2-hydroxyethyldisulfide reductase
   2 Reduced glutathione + 2-hydroxyethyldisulfide -> 2 Mercaptoethanol + Oxidized glutathione  (cytoplasm)
   Genes: G_QKI78069__46__1 [QKI78069.1]

116. 3-phosphohydroxypyruvate phosphatase
   H2O + 3-Phosphohydroxypyruvate -> Phosphate + Hydroxypyruvate  (cytoplasm)
   Genes: G_QKI77271__46__1 [QKI77271.1]

117. Hydroxypyruvate reductase (NADPH), EC 1.1.1.79, 1.1.1.81
   H+ + Hydroxypyruvate + NADPH -> NADP+ + (R)-Glycerate  (cytoplasm)
   Genes: G_QKI75728__46__1 [QKI75728.1] or G_QKI76065__46__1 [QKI76065.1] or G_QKI76155__46__1 [QKI76155.1] or G_QKI76170__46__1 [QKI76170.1] or G_QKI76460__46__1 [QKI76460.1] or G_QKI77780__46__1 [QKI77780.1] or G_QKI78315__46__1 [QKI78315.1] or G_QKI78853__46__1 [QKI78853.1] or G_QKI79222__46__1 [QKI79222.1] or G_QKI79810__46__1 [QKI79810.1]
   Rhea 18660, 18659; KEGG R01392; MetaNetX MNXR100336

118. Hydroxypyruvate reductase (NADH), EC 1.1.1.26, 1.1.1.29, 1.1.1.81
   H+ + Hydroxypyruvate + NADH -> NAD+ + (R)-Glycerate  (cytoplasm)
   Genes: G_QKI75728__46__1 [QKI75728.1] or G_QKI76065__46__1 [QKI76065.1] or G_QKI76155__46__1 [QKI76155.1] or G_QKI76170__46__1 [QKI76170.1] or G_QKI76460__46__1 [QKI76460.1] or G_QKI77780__46__1 [QKI77780.1] or G_QKI78315__46__1 [QKI78315.1] or G_QKI78853__46__1 [QKI78853.1] or G_QKI79222__46__1 [QKI79222.1] or G_QKI79810__46__1 [QKI79810.1]
   Rhea 17906, 17907; KEGG R01388; MetaNetX MNXR100325

119. Hydroxypyruvate isomerase, EC 5.3.1.22
   Hydroxypyruvate <-> 2-Hydroxy-3-oxopropanoate  (cytoplasm)
   Genes: G_QKI75323__46__1 [QKI75323.1] or G_QKI75323__46__1 [QKI75323.1]
   Rhea 11955, 11954; KEGG R01394; MetaNetX MNXR100692

120. 2-hydroxycyclohepta-1,4,6-triene-1-carboxyl-CoA thioesterase
   2-hydroxycyclohepta-1,4,6-triene-1-carboxyl-CoA + H2O -> 2-hydroxycyclohepta-1,4,6-triene-1-carboxylate + CoA  (cytoplasm)
   Genes: G_QKI77154__46__1 [QKI77154.1]

121. 1,3-propanediol dehydrogenase
   H+ + 3-Hydroxypropanal + NADPH <-> 1,3-Propanediol + NADP+  (cytoplasm)
   Genes: G_QKI74156__46__1 [QKI74156.1] or G_QKI74295__46__1 [QKI74295.1]

122. Galactonate dehydratase, EC 4.2.1.140, 4.2.1.6
   D-Galactonate -> H2O + 2-Dehydro-3-deoxy-D-galactonate  (cytoplasm)
   Genes: G_QKI75180__46__1 [QKI75180.1]
   Rhea 18651, 18652; KEGG R03033; MetaNetX MNXR99957

123. 2-dehydro-3-deoxygalactonokinase, EC 2.7.1.58, 2.7.1.178
   ATP + 2-Dehydro-3-deoxy-D-galactonate -> H+ + ADP + 2-Dehydro-3-deoxy-D-galactonate 6-phosphate  (cytoplasm)
   Genes: G_QKI75178__46__1 [QKI75178.1]
   Rhea 16527, 16525; KEGG R03387; MetaNetX MNXR97213

124. UDPglucose pyrophosphohydrolase, EC 3.6.1.8, 3.6.1.45, 3.6.1.9
   H2O + UDPglucose -> 2 H+ + D-Glucose 1-phosphate + UMP  (periplasm)
   Genes: G_QKI79693__46__1 [QKI79693.1]
   Rhea 29558, 29557; KEGG R00287; MetaNetX MNXR143430

125. 2 deoxyglucose 6 phosphatase, EC 3.1.3.68
   2 Deoxy D glucose 6 phosphate + H2O -> Phosphate + 2 Deoxy D glucose  (cytoplasm)
   Genes: G_QKI78700__46__1 [QKI78700.1]
   Rhea 22239, 22237; KEGG R02587; MetaNetX MNXR94794

126. Erythrose-4-phosphate phosphatase
   D-Erythrose 4-phosphate + H2O -> Phosphate + D-erythrose  (cytoplasm)
   Genes: G_QKI78700__46__1 [QKI78700.1]

127. Ribulose-5-Phosphate Phosphatase
   D-Ribulose 5-phosphate + H2O -> D-Ribulose + Phosphate  (cytoplasm)
   Genes: G_QKI78700__46__1 [QKI78700.1]

128. D-fructose 1-phosphate phosphatase
   D-Fructose 1-phosphate + H2O -> D-Fructose + Phosphate  (cytoplasm)
   Genes: G_QKI78700__46__1 [QKI78700.1]

129. 3-sulfolactaldehyde reductase
   Sulpholactaldehyde + H+ + NADH -> NAD+ + 2,3-Dihydroxypropane-1-sulfonate  (cytoplasm)
   Genes: G_QKI78050__46__1 [QKI78050.1]

130. Hydroxyphenylacetyl-CoA thioesterase
   3,4-dihydroxyphenylacetyl-CoA + H2O -> H+ + 3-4-Dihydroxyphenylacetate + CoA  (cytoplasm)
   Genes: G_QKI77283__46__1 [QKI77283.1]

131. Aldehyde dehydrogenase (phenylacetaldehyde, NAD), EC 1.2.1.5, 1.2.1.39
   NAD+ + Phenylacetaldehyde + H2O <-> 2 H+ + Phenylacetic acid + NADH  (cytoplasm)
   Genes: G_QKI77528__46__1 [QKI77528.1]
   Rhea 21392, 21395; KEGG R02536; MetaNetX MNXR95743

132. Phenylacetate-CoA ligase, EC 6.2.1.30
   Phenylacetic acid + ATP + CoA -> Phenylacetyl-CoA + Diphosphate + AMP  (cytoplasm)
   Genes: G_QKI77284__46__1 [QKI77284.1]
   Rhea 20959, 20958; KEGG R02539; MetaNetX MNXR102315

133. Ring 1,2-phenylacetyl-CoA epoxidase (NADPH)
   H+ + Phenylacetyl-CoA + O2 + NADPH -> NADP+ + H2O + Ring 1,2-epoxyphenylacetyl-CoA  (cytoplasm)
   Genes: G_QKI77276__46__1 [QKI77276.1]
   MetaNetX MNXR102314

134. Ring 1,2-epoxyphenylacetyl-CoA isomerase (oxepin-CoA forming)
   Ring 1,2-epoxyphenylacetyl-CoA <-> 2-oxepin-2(3H)-ylideneacetyl-CoA  (cytoplasm)
   Genes: G_QKI77282__46__1 [QKI77282.1]
   MetaNetX MNXR103993

135. Oxepin-CoA hydrolase/ 3-oxo-5,6-dehydrosuberyl-CoA semialdehyde dehydrogenase (NADP+)
   NADP+ + 2 H2O + 2-oxepin-2(3H)-ylideneacetyl-CoA -> 2 H+ + 3-oxo-5,6-dehydrosuberyl-CoA + NADPH  (cytoplasm)
   Genes: G_QKI74087__46__1 [QKI74087.1]
   Rhea 34875, 34876; MetaNetX MNXR102240

136. 3-oxo-5,6-dehydrosuberyl-CoA thiolase, EC 2.3.1.223
   3-oxo-5,6-dehydrosuberyl-CoA + CoA -> Acetyl-CoA + 2,3-dehydroadipyl-CoA  (cytoplasm)
   Genes: G_QKI77282__46__1 [QKI77282.1] and G_QKI79199__46__1 [QKI79199.1]
   Rhea 34441, 34440; MetaNetX MNXR102241

137. 2,3-dehydroadipyl-CoA hydratase, EC 4.2.1.17
   H2O + 2,3-dehydroadipyl-CoA <-> (3S)-3-Hydroxyadipyl-CoA  (cytoplasm)
   Genes: G_QKI76117__46__1 [QKI76117.1] or G_QKI76118__46__1 [QKI76118.1] or G_QKI76264__46__1 [QKI76264.1] or G_QKI76570__46__1 [QKI76570.1] or G_QKI76585__46__1 [QKI76585.1] or G_QKI77834__46__1 [QKI77834.1] or G_QKI78332__46__1 [QKI78332.1] or G_QKI78761__46__1 [QKI78761.1] or G_QKI79034__46__1 [QKI79034.1] or G_QKI74113__46__1 [QKI74113.1] or G_QKI74130__46__1 [QKI74130.1] or G_QKI74494__46__1 [QKI74494.1]
   Rhea 34864, 34866; MetaNetX MNXR97357

138. 3-hydroxyadipyl-CoA dehydrogenase (NAD+), EC 1.1.1.35, 1.1.1.157
   NAD+ + (3S)-3-Hydroxyadipyl-CoA <-> H+ + 3-Oxoadipyl-CoA + NADH  (cytoplasm)
   Genes: G_QKI74042__46__1 [QKI74042.1] or G_QKI75274__46__1 [QKI75274.1] or G_QKI76123__46__1 [QKI76123.1] or G_QKI77823__46__1 [QKI77823.1] or G_QKI74115__46__1 [QKI74115.1] or G_QKI74382__46__1 [QKI74382.1]
   Rhea 34851, 34852; KEGG R06941; MetaNetX MNXR100555

139. Acetyl-CoA:acetoacetyl-CoA transferase, EC 2.8.3.9, 2.8.3.8
   Acetyl-CoA + Acetoacetate -> Acetate + Acetoacetyl-CoA  (cytoplasm)
   Genes: G_QKI77135__46__1 [QKI77135.1] and G_QKI77136__46__1 [QKI77136.1]
   Rhea 27809, 27807; KEGG R01359; MetaNetX MNXR95193

140. Acetyl-CoA:butyrate-CoA transferase, EC 2.8.3.8
   Acetyl-CoA + Butyrate (n-C4:0) -> Acetate + Butanoyl-CoA  (cytoplasm)
   Genes: G_QKI77135__46__1 [QKI77135.1] and G_QKI77136__46__1 [QKI77136.1]
   MetaNetX MNXR96217

141. Acetyl-CoA:hexanoate-CoA transferase, EC 2.8.3.8
   Acetyl-CoA + Hexanoate (n-C6:0) -> Acetate + Hexanoyl-CoA (n-C6:0CoA)  (cytoplasm)
   Genes: G_QKI77135__46__1 [QKI77135.1] and G_QKI77136__46__1 [QKI77136.1]
   MetaNetX MNXR100751

142. Phenylacetyl-CoA thioesterase
   Phenylacetyl-CoA + H2O -> H+ + Phenylacetic acid + CoA  (cytoplasm)
   Genes: G_QKI77283__46__1 [QKI77283.1]

143. Phenylhydantoinase
   Phenylhydantoin + H2O -> Phenylureidoacetic acid  (cytoplasm)
   Genes: G_QKI75037__46__1 [QKI75037.1]

144. 3-Hydroxypropanal Dehydrogenase
   NAD+ + 3-Hydroxypropanal + H2O -> 2 H+ + NADH + 3-Hydroxypropanoate  (cytoplasm)
   Genes: G_QKI77641__46__1 [QKI77641.1]

145. ?-D-ribose 1-methylphosphonate 5-triphosphate synthase
   Methylphosphonic acid + ATP -> ?-D-ribose-1-methylphosphonate-5-triphosphate + Adenine  (cytoplasm)
   Genes: G_QKI74540__46__1 [QKI74540.1]

146. RPnTP hydrolase
   ?-D-ribose-1-methylphosphonate-5-triphosphate + H2O -> H+ + ?-D-ribose-1-methylphosphonate 5-phosphate + Diphosphate  (cytoplasm)
   Genes: G_QKI74536__46__1 [QKI74536.1]

147. Carbon-phosphorous lyase
   ?-D-ribose-1-methylphosphonate 5-phosphate -> 5-phospho-?-D-ribose 1,2-cyclic phosphate + Methane  (cytoplasm)
   Genes: G_QKI74539__46__1 [QKI74539.1]

148. 3-hydroxycinnamate hydroxylase, EC 1.14.13.127
   H+ + O2 + 3-hydroxycinnamic acid + NADH -> 2,3-dihydroxicinnamic acid + NAD+ + H2O  (cytoplasm)
   Genes: G_QKI76552__46__1 [QKI76552.1]
   Rhea 27849, 27847; KEGG R06787; MetaNetX MNXR94893

149. 3-(3-hydroxy-phenyl)propionate hydroxylase, EC 1.14.13.127
   H+ + O2 + 3-(3-hydroxy-phenyl)propionate + NADH -> 3-(2,3-Dihydroxyphenyl)propanoate + NAD+ + H2O  (cytoplasm)
   Genes: G_QKI76552__46__1 [QKI76552.1]
   Rhea 24786, 24787; KEGG R06786; MetaNetX MNXR94903

150. L-rhamnonate dehydratase
   L-rhamnonate <-> 2-dehydro-3-deoxy-L-rhamnonate + H2O  (cytoplasm)
   Genes: G_QKI74288__46__1 [QKI74288.1]

151. UDP-D-glucuronate pyrophosphohydrolase (periplasm)
   H2O + UDP-D-glucuronate -> 2 H+ + D-Glucuronate 1-phosphate + UMP  (periplasm)
   Genes: G_QKI75988__46__1 [QKI75988.1]
   Rhea 29562, 29559; MetaNetX MNXR105055

152. UDP-N-acetyl-D-galactosamine pyrophosphohydrolase (periplasm), EC 3.6.1.45
   H2O + UDP-N-acetyl-D-galactosamine -> 2 H+ + N-Acetyl-D-galactosamine 1-phosphate + UMP  (periplasm)
   Genes: G_QKI75988__46__1 [QKI75988.1]
   MetaNetX MNXR105017

153. UDP-N-acetyl-D-glucosamine pyrophosphohydrolase (periplasm), EC 3.6.1.45
   H2O + UDP-N-acetyl-D-glucosamine -> 2 H+ + N-Acetyl-D-glucosamine 1-phosphate + UMP  (periplasm)
   Genes: G_QKI75988__46__1 [QKI75988.1]
   MetaNetX MNXR105020

154. UDPgalactose pyrophosphohydrolase, EC 3.6.1.45
   H2O + UDPgalactose -> Alpha-D-Galactose 1-phosphate + 2 H+ + UMP  (periplasm)
   Genes: G_QKI75988__46__1 [QKI75988.1]
   MetaNetX MNXR105060

155. D(-)-tartrate dehydratase, EC 4.2.1.81
   D-tartrate -> H2O + Oxaloacetate  (cytoplasm)
   Genes: G_QKI76571__46__1 [QKI76571.1]
   Rhea 18289, 18291; KEGG R00340; MetaNetX MNXR97802

156. Cinnamate dioxygenase, EC 1.14.12.19
   H+ + O2 + Trans-Cinnamate + NADH -> NAD+ + Cis-3-(3-carboxyethenyl)-3,5-cyclohexadiene-1,2-diol  (cytoplasm)
   Genes: G_QKI76639__46__1 [QKI76639.1] and G_QKI76271__46__1 [QKI76271.1] and G_QKI78398__46__1 [QKI78398.1]
   Rhea 25060, 25058; KEGG R06783; MetaNetX MNXR96722

157. 2,3-dihydroxycinnamate dehydrogenase, EC 1.3.1.87
   NAD+ + Cis-3-(3-carboxyethenyl)-3,5-cyclohexadiene-1,2-diol -> H+ + 2,3-dihydroxicinnamic acid + NADH  (cytoplasm)
   Genes: G_QKI75260__46__1 [QKI75260.1]
   Rhea 25068, 25067; KEGG R06785; MetaNetX MNXR97378

158. Phenylpropanoate Dioxygenase, EC 1.14.12.19
   H+ + O2 + Phenylpropanoate + NADH -> NAD+ + Cis-3-(3-carboxyethyl)-3,5-cyclohexadiene-1,2-diol  (cytoplasm)
   Genes: G_QKI76639__46__1 [QKI76639.1] and G_QKI76271__46__1 [QKI76271.1] and G_QKI78398__46__1 [QKI78398.1]
   Rhea 20359, 20357; MetaNetX MNXR103134

159. 2,3-dihydroxyphenylpropionate dehydrogenase, EC 1.3.1.87
   NAD+ + Cis-3-(3-carboxyethyl)-3,5-cyclohexadiene-1,2-diol -> H+ + 3-(2,3-Dihydroxyphenyl)propanoate + NADH  (cytoplasm)
   Genes: G_QKI75260__46__1 [QKI75260.1]
   Rhea 25065, 25062; MetaNetX MNXR97434

160. Altronate hydrolase, EC 4.2.1.7
   D-Altronate -> 2-Dehydro-3-deoxy-D-gluconate + H2O  (cytoplasm)
   Genes: G_QKI78460__46__1 [QKI78460.1]
   Rhea 15959, 15960; KEGG R01540; MetaNetX MNXR138045

161. Galactitol-1-phosphate dehydrogenase, EC 1.1.1.251
   NAD+ + Galactitol 1-phosphate <-> H+ + D-Tagatose 6-phosphate + NADH  (cytoplasm)
   Genes: G_QKI76195__46__1 [QKI76195.1]
   KEGG R05571; MetaNetX MNXR100275

162. 2,5-diketo-D-gluconate reductase (NADPH), EC 1.1.1.215
   H+ + 2,5-diketo-D-gluconate + NADPH -> NADP+ + 5-Dehydro-D-gluconate  (cytoplasm)
   Genes: G_QKI78853__46__1 [QKI78853.1]
   Rhea 27637, 27635; KEGG R08879; MetaNetX MNXR97491

163. Galactarate dehydratase, EC 4.2.1.42
   D-Galactarate -> 5-Dehydro-4-deoxy-D-glucarate + H2O  (cytoplasm)
   Genes: G_QKI78460__46__1 [QKI78460.1]
   Rhea 16008, 16006; KEGG R05608; MetaNetX MNXR99955

164. 5-dehydro-4-deoxyglucarate aldolase, EC 4.1.2.20
   5-Dehydro-4-deoxy-D-glucarate -> 2-Hydroxy-3-oxopropanoate + Pyruvate  (cytoplasm)
   Genes: G_QKI79216__46__1 [QKI79216.1]
   Rhea 27727, 27726; KEGG R02754; MetaNetX MNXR100219

165. 2,5-diketo-D-gluconate reductase (NADH)
   H+ + 2,5-diketo-D-gluconate + NADH -> NAD+ + 5-Dehydro-D-gluconate  (cytoplasm)
   Genes: G_QKI78853__46__1 [QKI78853.1]
   Rhea 30103, 30105; MetaNetX MNXR97490

166. Gamma-glutamyl-gamma-aminobutyric acid hydrolase, EC 3.5.1.94
   Gamma-glutamyl-gamma aminobutyric acid + H2O -> L-Glutamate + 4-Aminobutanoate  (cytoplasm)
   Rhea 19740, 19739; KEGG R07419; MetaNetX MNXR100114

167. Gamma glutamyl putrescine synthase, EC 6.3.1.11
   ATP + L-Glutamate + Putrescine -> H+ + ADP + Phosphate + Gamma-glutamyl-putrescine  (cytoplasm)
   Genes: G_QKI75659__46__1 [QKI75659.1]
   MetaNetX MNXR100132

168. Gamma glutamyl putrescine oxidase
   O2 + Gamma-glutamyl-putrescine + H2O -> Ammonium + Hydrogen peroxide + Gamma-glutamyl-gamma-butyraldehyde  (cytoplasm)
   Genes: G_QKI74282__46__1 [QKI74282.1]
   MetaNetX MNXR100131

169. Gamma-glutamyl-gamma aminobutyric acid dehydrogenase, EC 1.2.1.-
   NADP+ + H2O + Gamma-glutamyl-gamma-butyraldehyde <-> Gamma-glutamyl-gamma aminobutyric acid + 2 H+ + NADPH  (cytoplasm)
   Genes: G_QKI74286__46__1 [QKI74286.1] or G_QKI76053__46__1 [QKI76053.1] or G_QKI76053__46__1 [QKI76053.1] or G_QKI76053__46__1 [QKI76053.1] or G_QKI77281__46__1 [QKI77281.1] or G_QKI77641__46__1 [QKI77641.1] or G_QKI75167__46__1 [QKI75167.1] or G_QKI75658__46__1 [QKI75658.1]
   Rhea 28410, 28412; KEGG R07418; MetaNetX MNXR100113

Subsystem: Alternate Carbon Metabolism